A KEGG organism pathway
Organism: Kwoniella newhampshirensis (Eukaryotes > Fungi > Basidiomycetes > Tremellomycetes) (part 2 of 3)
The steps and any description are KEGG's general ones. This genome's genes are matched to them by orthology.

Reaction sequence 16
(6) (R)-5-Diphosphomevalonate <=> Isopentenyl diphosphate. ATP + (R)-5-Diphosphomevalonate <=> ADP + Orthophosphate + Isopentenyl diphosphate + CO2 (R01121, EC 4.1.1.33). Catalysed by diphosphomevalonate decarboxylase: IAR55_002702 (92179960).
(7) Isopentenyl diphosphate <=> Dimethylallyl diphosphate (R01123, EC 5.3.3.2). Catalysed by isopentenyl-diphosphate Delta-isomerase: IAR55_001569 (92178828).

Reaction sequence 17 (genes listed for only part of it)
(1) Ammonia <=> L-Glutamine. ATP + L-Glutamate + Ammonia <=> ADP + Orthophosphate + L-Glutamine (R00253, EC 6.3.1.2). Catalysed by glutamine synthetase: IAR55_004344 (92181602), IAR55_006570 (92183828).
(2) L-Glutamine <=> Carbamoyl phosphate. 2 ATP + L-Glutamine + HCO3- + H2O <=> 2 ADP + Orthophosphate + L-Glutamate + Carbamoyl phosphate (R00575, EC 6.3.5.5). Catalysed by carbamoyl-phosphate synthase large subunit: IAR55_001283 (92178542); carbamoyl-phosphate synthase small subunit: IAR55_005876 (92183134); carbamoyl-phosphate synthase / aspartate carbamoyltransferase: IAR55_003635 (92180893).
(3) Carbamoyl phosphate <=> L-Citrulline. Carbamoyl phosphate + L-Ornithine <=> Orthophosphate + L-Citrulline (R01398, EC 2.1.3.3). Catalysed by ornithine carbamoyltransferase: IAR55_000952 (92178211).
(4) L-Citrulline <=> N-(L-Arginino)succinate. ATP + L-Citrulline + L-Aspartate <=> AMP + Diphosphate + N-(L-Arginino)succinate (R01954, EC 6.3.4.5). Catalysed by argininosuccinate synthase: IAR55_005923 (92183181).
(5) N-(L-Arginino)succinate <=> L-Arginine. N-(L-Arginino)succinate <=> Fumarate + L-Arginine (R01086, EC 4.3.2.1). Catalysed by argininosuccinate lyase: IAR55_000942 (92178201).
(6) L-Arginine <=> CO2 + Ammonia. Reaction R13308. No gene is listed for this step.

Reaction sequence 18 (genes listed for only part of it)
(1) L-Valine <=> 3-Methyl-2-oxobutanoic acid. Reaction R01214 (IAR55_003107, IAR55_006688), as in step 5 of reaction sequence 2.
(2) 3-Methyl-2-oxobutanoic acid <=> 2-Dehydropantoate. Reaction R01226. No gene is listed for this step.
(3) 2-Dehydropantoate <=> (R)-Pantoate. (R)-Pantoate + NADP+ <=> 2-Dehydropantoate + NADPH + H+ (R02472, EC 1.1.1.169). Catalysed by 2-dehydropantoate 2-reductase: IAR55_002034 (92179293), IAR55_006984 (92184242).
(4) New starting compound: L-Aspartate <=> beta-Alanine. L-Aspartate <=> beta-Alanine + CO2 (R00489, EC 4.1.1.15). Catalysed by glutamate decarboxylase: IAR55_006440 (92183698).
(5) (R)-Pantoate + beta-Alanine <=> Pantothenate. ATP + (R)-Pantoate + beta-Alanine <=> AMP + Diphosphate + Pantothenate (R02473, EC 6.3.2.1). Catalysed by pantoate--beta-alanine ligase: IAR55_005793 (92183051).

Reaction sequence 19 (genes listed for only part of it)
(1) Chorismate <=> Prephenate (R01715, EC 5.4.99.5). Catalysed by chorismate mutase: IAR55_004537 (92181795).
(2) Prephenate <=> Phenylpyruvate. Reaction R01373. No gene is listed for this step.
(3) Phenylpyruvate <=> L-Phenylalanine. L-Phenylalanine + 2-Oxoglutarate <=> Phenylpyruvate + L-Glutamate (R00694, EC 2.6.1.1, 2.6.1.5, 2.6.1.57, 2.6.1.9). Catalysed by tyrosine aminotransferase: IAR55_007092 (92184350); histidinol-phosphate aminotransferase: IAR55_000368; aromatic amino acid aminotransferase I / 2-aminoadipate transaminase: IAR55_000318 (92177578), IAR55_000362 (92177622), IAR55_004207 (92181465), IAR55_005974 (92183232); aspartate aminotransferase, cytoplasmic: IAR55_006250 (92183508); aspartate aminotransferase, mitochondrial: IAR55_004621 (92181879), IAR55_004640 (92181898).

Reaction sequence 20 (genes listed for only part of it)
(1) L-Methionine <=> S-Adenosyl-L-methionine. Orthophosphate + Diphosphate + S-Adenosyl-L-methionine <=> ATP + L-Methionine + H2O (R00177, EC 2.5.1.6). Catalysed by S-adenosylmethionine synthetase: IAR55_000444 (92177704), IAR55_006541 (92183799).
(2) S-Adenosyl-L-methionine <=> 1-Aminocyclopropane-1-carboxylate. S-Adenosyl-L-methionine <=> 1-Aminocyclopropane-1-carboxylate + 5'-Methylthioadenosine (R00179, EC 4.4.1.14). Catalysed by 1-aminocyclopropane-1-carboxylate synthase: IAR55_006132 (92183390).
(3) 1-Aminocyclopropane-1-carboxylate <=> Ethylene. Reaction R07214. No gene is listed for this step.

Reaction sequence 21 (genes listed for only part of it)
(1) Lycopene <=> 3,4-Dehydrolycopene. Lycopene + Reduced acceptor + Oxygen <=> 3,4-Dehydrolycopene + Acceptor + H2O (R07518, EC 1.3.99.30). Catalysed by phytoene desaturase (3,4-didehydrolycopene-forming): IAR55_003698.
(2) 3,4-Dehydrolycopene <=> Torulene (R10508, EC 5.5.1.19). Catalysed by 15-cis-phytoene synthase / lycopene beta-cyclase: IAR55_000191.
(3) Torulene <=> 4'-Apo-beta,psi-caroten-4'-al. Reaction R09782. No gene is listed for this step.
(4) 4'-Apo-beta,psi-caroten-4'-al <=> Neurosporaxanthin. Reaction R09783. No gene is listed for this step.

Further reactions
  Cycloartenol <=> 24-Methylidenecycloartanol. Cycloartenol + S-Adenosyl-L-methionine <=> 24-Methylidenecycloartanol + S-Adenosyl-L-homocysteine (R07481, EC 2.1.1.41). Catalysed by sterol 24-C-methyltransferase: IAR55_000376.
  Obtusifoliol <=> 4alpha-Methyl-5alpha-ergosta-8,14,24(28)-trien-3beta-ol. Obtusifoliol + 3 [Reduced NADPH---hemoprotein reductase] + 3 Oxygen <=> 4alpha-Methyl-5alpha-ergosta-8,14,24(28)-trien-3beta-ol + Formate + 3 [Oxidized NADPH---hemoprotein reductase] + 4 H2O (R05731, EC 1.14.14.154). Catalysed by sterol 14alpha-demethylase: IAR55_001448.
  4alpha-Methyl-5alpha-ergosta-8,14,24(28)-trien-3beta-ol <=> 4alpha-Methylfecosterol. 4alpha-Methyl-5alpha-ergosta-8,14,24(28)-trien-3beta-ol + NADPH + H+ <=> 4alpha-Methylfecosterol + NADP+ (R07483, EC 1.3.1.70). Catalysed by Delta14-sterol reductase: IAR55_001482.
  Delta7-Avenasterol <=> 5-Dehydroavenasterol. Delta7-Avenasterol + 2 Ferrocytochrome b5 + Oxygen + 2 H+ <=> 5-Dehydroavenasterol + 2 Ferricytochrome b5 + 2 H2O (R07486, EC 1.14.19.20). Catalysed by Delta7-sterol 5-desaturase: IAR55_006627.
  OPC8-CoA <=> trans-2-Enoyl-OPC8-CoA. OPC8-CoA + FAD <=> trans-2-Enoyl-OPC8-CoA + FADH2 (R07888, EC 1.3.3.6). Catalysed by acyl-CoA oxidase: IAR55_003216 (92180474).
  3-Oxo-OPC8-CoA <=> OPC6-CoA. OPC6-CoA + Acetyl-CoA <=> CoA + 3-Oxo-OPC8-CoA (R07891, EC 2.3.1.16). Catalysed by acetyl-CoA acyltransferase 1: IAR55_006584.
  OPC6-CoA <=> trans-2-Enoyl-OPC6-CoA. OPC6-CoA + FAD <=> trans-2-Enoyl-OPC6-CoA + FADH2 (R07892, EC 1.3.3.6). Catalysed by acyl-CoA oxidase: IAR55_003216.
  3-Oxo-OPC6-CoA <=> OPC4-CoA. OPC4-CoA + Acetyl-CoA <=> CoA + 3-Oxo-OPC6-CoA (R07895, EC 2.3.1.16). Catalysed by acetyl-CoA acyltransferase 1: IAR55_006584.
  OPC4-CoA <=> trans-2-Enoyl-OPC4-CoA. OPC4-CoA + FAD <=> trans-2-Enoyl-OPC4-CoA + FADH2 (R07896, EC 1.3.3.6). Catalysed by acyl-CoA oxidase: IAR55_003216.
  3-Oxo-OPC4-CoA <=> (+)-7-Isojasmonic acid CoA. (+)-7-Isojasmonic acid CoA + Acetyl-CoA <=> CoA + 3-Oxo-OPC4-CoA (R07899, EC 2.3.1.16). Catalysed by acetyl-CoA acyltransferase 1: IAR55_006584.
  4-Hydroxybenzoate + all-trans-Polyprenyl diphosphate <=> 4-Hydroxy-3-polyprenylbenzoate. all-trans-Polyprenyl diphosphate + 4-Hydroxybenzoate <=> 4-Hydroxy-3-polyprenylbenzoate + Diphosphate (R05000, EC 2.5.1.39). Catalysed by 4-hydroxybenzoate polyprenyltransferase: IAR55_002223 (92179482).
  2-Methoxy-6-all-trans-polyprenyl-1,4-benzoquinol <=> 5-Methoxy-2-methyl-3-(all-trans-polyprenyl)benzene-1,4-diol. S-Adenosyl-L-methionine + 2-Methoxy-6-all-trans-polyprenyl-1,4-benzoquinol <=> S-Adenosyl-L-homocysteine + 5-Methoxy-2-methyl-3-(all-trans-polyprenyl)benzene-1,4-diol (R09737, EC 2.1.1.201). Catalysed by 2-methoxy-6-polyprenyl-1,4-benzoquinol methylase: IAR55_001499 (92178758).
  D-Fructose 6-phosphate <=> D-Mannose 6-phosphate. D-Mannose 6-phosphate <=> D-Fructose 6-phosphate (R00772, EC 5.3.1.8). Catalysed by mannose-6-phosphate isomerase: IAR55_004677 (92181935), IAR55_005366 (92182624).
  D-Mannose 6-phosphate <=> D-Mannose 1-phosphate (R01818, EC 5.4.2.8). Catalysed by phosphomannomutase: IAR55_002545 (92179803).
  D-Mannose 1-phosphate <=> GDP-mannose. GTP + D-Mannose 1-phosphate <=> Diphosphate + GDP-mannose (R00885, EC 2.7.7.13). Catalysed by mannose-1-phosphate guanylyltransferase: IAR55_003455 (92180713), IAR55_004503 (92181761).
  L-Tryptophan <=> Tryptamine. L-Tryptophan <=> Tryptamine + CO2 (R00685, EC 4.1.1.105, 4.1.1.28). Catalysed by aromatic-L-amino-acid/L-tryptophan decarboxylase: IAR55_005908 (92183166).
  Lycopene <=> gamma-Carotene (R05341, EC 5.5.1.19). Catalysed by 15-cis-phytoene synthase / lycopene beta-cyclase: IAR55_000191.
  gamma-Carotene <=> beta-Carotene (R03824, EC 5.5.1.19). Catalysed by 15-cis-phytoene synthase / lycopene beta-cyclase: IAR55_000191.
  O-Acetyl-L-serine + Hydrogen sulfide <=> L-Cysteine. O-Acetyl-L-serine + Hydrogen sulfide <=> L-Cysteine + Acetate (R00897, EC 2.5.1.47). Catalysed by cysteine synthase: IAR55_002263 (92179522), IAR55_005106 (92182364).
  L-Histidine => Hercynine. L-Histidine + 3 S-Adenosyl-L-methionine + H+ <=> Hercynine + 3 S-Adenosyl-L-homocysteine (R01169, EC 2.1.1.44). Catalysed by L-histidine Nalpha-methyltransferase / hercynylcysteine S-oxide synthase: IAR55_005363 (92182621).
  trans,trans-Farnesyl diphosphate <=> ditrans,polycis-Polyprenyl diphosphate. trans,trans-Farnesyl diphosphate + n Isopentenyl diphosphate <=> ditrans,polycis-Polyprenyl diphosphate + n Diphosphate (R05556, EC 2.5.1.87). Catalysed by ditrans,polycis-polyprenyl diphosphate synthase: IAR55_002855 (92180113).
  trans,trans-Farnesyl diphosphate <=> S-Farnesyl protein. trans,trans-Farnesyl diphosphate + Protein-cysteine <=> S-Farnesyl protein + Diphosphate (R09844, EC 2.5.1.58). Catalysed by protein farnesyltransferase subunit beta: IAR55_006988 (92184246); protein farnesyltransferase/geranylgeranyltransferase type-1 subunit alpha: IAR55_003492 (92180750).
  S-Farnesyl protein <=> Protein C-terminal S-farnesyl-L-cysteine. S-Farnesyl protein + H2O <=> Protein C-terminal S-farnesyl-L-cysteine + Peptide (R09845, EC 3.4.24.84). Catalysed by STE24 endopeptidase: IAR55_005730 (92182988); intramembrane prenyl-peptidase: IAR55_006022 (92183280).
  Protein C-terminal S-farnesyl-L-cysteine <=> Protein C-terminal S-farnesyl-L-cysteine methyl ester. S-Adenosyl-L-methionine + Protein C-terminal S-farnesyl-L-cysteine <=> S-Adenosyl-L-homocysteine + Protein C-terminal S-farnesyl-L-cysteine methyl ester (R04496, EC 2.1.1.100). Catalysed by protein-S-isoprenylcysteine O-methyltransferase: IAR55_002341 (92179600).
  Farnesylcysteine <=> 2-trans,6-trans-Farnesal. Farnesylcysteine + Oxygen + H2O <=> 2-trans,6-trans-Farnesal + L-Cysteine + Hydrogen peroxide (R09562, EC 1.8.3.5, 1.8.3.6). Catalysed by prenylcysteine oxidase / farnesylcysteine lyase: IAR55_006116 (92183374).
  Lanosterol <=> 4,4-Dimethyl-5alpha-cholesta-8,14,24-trien-3beta-ol. Lanosterol + 6 Reduced ferredoxin + 6 H+ + 3 Oxygen <=> 4,4-Dimethyl-5alpha-cholesta-8,14,24-trien-3beta-ol + Formate + 6 Oxidized ferredoxin + 4 H2O (R12323, EC 1.14.15.36). Catalysed by sterol 14alpha-demethylase: IAR55_001448.
  Acetyl-CoA + Oxaloacetate <=> Citrate. ATP + Citrate + CoA <=> ADP + Orthophosphate + Acetyl-CoA + Oxaloacetate (R00352, EC 2.3.3.8). Catalysed by ATP citrate (pro-S)-lyase: IAR55_005273 (92182531).
  Acetyl-CoA <=> Malonyl-CoA. ATP + Acetyl-CoA + HCO3- <=> ADP + Orthophosphate + Malonyl-CoA (R00742, EC 6.4.1.2). Catalysed by acetyl-CoA carboxylase / biotin carboxylase 1: IAR55_006857 (92184115).
  Acetaldehyde <=> Acetate. Acetaldehyde + NAD+ + H2O <=> Acetate + NADH + H+ (R00710, EC 1.2.1.3). Catalysed by aldehyde dehydrogenase (NAD+): IAR55_002622 (92179880), IAR55_004645 (92181903), IAR55_007147 (92184405); aldehyde dehydrogenase family 7 member A1: IAR55_004299 (92181557).
  Acetate <=> Acetyl-CoA. ATP + Acetate + CoA <=> AMP + Diphosphate + Acetyl-CoA (R00235, EC 6.2.1.1). Catalysed by acetyl-CoA synthetase: IAR55_004302 (92181560).
  Propanoyl-CoA + Acetyl-CoA <=> 2-Methylacetoacetyl-CoA. Propanoyl-CoA + Acetyl-CoA <=> CoA + 2-Methylacetoacetyl-CoA (R00927, EC 2.3.1.16). Catalysed by acetyl-CoA acyltransferase 2: IAR55_006633; acetyl-CoA acyltransferase 1: IAR55_006584.
  cis-beta-D-Glucosyl-2-hydroxycinnamate <=> cis-2-Hydroxycinnamate. cis-beta-D-Glucosyl-2-hydroxycinnamate + H2O <=> cis-2-Hydroxycinnamate + D-Glucose (R04998, EC 3.2.1.21). Catalysed by beta-glucosidase: IAR55_000699 (92177959), IAR55_006374 (92183632); beta-glucosidase: IAR55_001126 (92178385), IAR55_001805 (92179064), IAR55_002531 (92179789), IAR55_003428 (92180686).
  Malonyl-CoA <=> Dodecanoyl-[acyl-carrier protein]. Malonyl-CoA + Acetyl-CoA <=> Dodecanoyl-[acyl-carrier protein] (R11671). Catalysed by 3-oxoacyl-[acyl-carrier protein] reductase: IAR55_007189 (92184447).
  4-Hydroxybenzoate + all-trans-Nonaprenyl diphosphate <=> 3-Nonaprenyl-4-hydroxybenzoate. all-trans-Nonaprenyl diphosphate + 4-Hydroxybenzoate <=> Diphosphate + 3-Nonaprenyl-4-hydroxybenzoate (R07273, EC 2.5.1.39). Catalysed by 4-hydroxybenzoate polyprenyltransferase: IAR55_002223.
  L-Aspartate <=> Oxaloacetate. L-Aspartate + 2-Oxoglutarate <=> Oxaloacetate + L-Glutamate (R00355, EC 2.6.1.1). Catalysed by aspartate aminotransferase, cytoplasmic: IAR55_006250; aspartate aminotransferase, mitochondrial: IAR55_004621, IAR55_004640.
  Oxaloacetate <=> Phosphoenolpyruvate. ATP + Oxaloacetate <=> ADP + Phosphoenolpyruvate + CO2 (R00341, EC 4.1.1.49). Catalysed by phosphoenolpyruvate carboxykinase (ATP): IAR55_003894 (92181152).
  Pyruvate <=> Phosphoenolpyruvate. ATP + Pyruvate <=> ADP + Phosphoenolpyruvate (R00200, EC 2.7.1.40). Catalysed by pyruvate kinase: IAR55_004531 (92181789).
  Pyruvate <=> Acetyl-CoA. Pyruvate + CoA + NAD+ <=> Acetyl-CoA + CO2 + NADH + H+ (R00209, EC 1.2.1.104). Catalysed by pyruvate dehydrogenase E1 component subunit alpha: IAR55_005625 (92182883); pyruvate dehydrogenase E1 component subunit beta: IAR55_005147 (92182405); dihydrolipoyl dehydrogenase: IAR55_005832; pyruvate dehydrogenase E2 component (dihydrolipoyllysine-residue acetyltransferase): IAR55_002619 (92179877).
  3,4-Dihydroxy-L-phenylalanine <=> Dopamine. 3,4-Dihydroxy-L-phenylalanine <=> Dopamine + CO2 (R02080, EC 4.1.1.28). Catalysed by aromatic-L-amino-acid/L-tryptophan decarboxylase: IAR55_005908.
  Dopamine <=> 3,4-Dihydroxyphenylacetaldehyde. Dopamine + H2O + Oxygen <=> 3,4-Dihydroxyphenylacetaldehyde + Ammonia + Hydrogen peroxide (R04300, EC 1.4.3.21). Catalysed by primary-amine oxidase: IAR55_000004 (92177264), IAR55_000648 (92177908), IAR55_003336 (92180594), IAR55_005560 (92182818), IAR55_007154 (92184412).
  L-Tyrosine <=> 3-(4-Hydroxyphenyl)pyruvate. L-Tyrosine + 2-Oxoglutarate <=> 3-(4-Hydroxyphenyl)pyruvate + L-Glutamate (R00734, EC 2.6.1.1, 2.6.1.5, 2.6.1.57, 2.6.1.9). Catalysed by tyrosine aminotransferase: IAR55_007092; histidinol-phosphate aminotransferase: IAR55_000368; aromatic amino acid aminotransferase I / 2-aminoadipate transaminase: IAR55_000318, IAR55_000362, IAR55_004207, IAR55_005974; aspartate aminotransferase, cytoplasmic: IAR55_006250; aspartate aminotransferase, mitochondrial: IAR55_004621, IAR55_004640.
  L-Tyrosine <=> Tyramine. L-Tyrosine <=> Tyramine + CO2 (R00736, EC 4.1.1.28). Catalysed by aromatic-L-amino-acid/L-tryptophan decarboxylase: IAR55_005908.
  Dimethylallyl diphosphate <=> tRNA containing 6-isopentenyladenosine. Dimethylallyl diphosphate + tRNA adenine <=> Diphosphate + tRNA containing 6-isopentenyladenosine (R01122, EC 2.5.1.75). Catalysed by tRNA dimethylallyltransferase: IAR55_001762 (92179021).
  Menaquinone <=> Menaquinol. Menaquinone + H+ + NADH <=> Menaquinol + NAD+ (R02964, EC 1.6.5.2). Catalysed by NAD(P)H dehydrogenase (quinone): IAR55_000164 (92177424), IAR55_006345 (92183603).
  Phylloquinol <=> Phylloquinone. Phylloquinone + NADH + H+ <=> Phylloquinol + NAD+ (R03816, EC 1.6.5.2). Catalysed by NAD(P)H dehydrogenase (quinone): IAR55_000164, IAR55_006345.
  L-Glutamate <=> 2-Oxoglutarate. 2 L-Glutamate + NAD+ <=> L-Glutamine + 2-Oxoglutarate + NADH + H+ (R00093, EC 1.4.1.14). Catalysed by glutamate synthase (NADH): IAR55_005431 (92182689).
  2-Oxoglutarate <=> (R)-2-Hydroxybutane-1,2,4-tricarboxylate. Acetyl-CoA + H2O + 2-Oxoglutarate <=> (R)-2-Hydroxybutane-1,2,4-tricarboxylate + CoA (R00271, EC 2.3.3.14). Catalysed by homocitrate synthase: IAR55_005887 (92183145).
  (R)-2-Hydroxybutane-1,2,4-tricarboxylate <=> (Z)-But-1-ene-1,2,4-tricarboxylate. (R)-2-Hydroxybutane-1,2,4-tricarboxylate <=> (Z)-But-1-ene-1,2,4-tricarboxylate + H2O (R03444, EC 4.2.1.-). Catalysed by homoaconitase: IAR55_004655 (92181913).
  2-Oxoglutarate <=> Succinyl-CoA. 2-Oxoglutarate + CoA + NAD+ <=> Succinyl-CoA + CO2 + NADH + H+ (R08549, EC 1.2.1.105). Catalysed by 2-oxoglutarate dehydrogenase E1 component: IAR55_000480 (92177740); dihydrolipoyl dehydrogenase: IAR55_005832; 2-oxoglutarate dehydrogenase E2 component (dihydrolipoamide succinyltransferase): IAR55_000539 (92177799).
  L-Glutamate <=> L-Glutamyl 5-phosphate. ATP + L-Glutamate <=> ADP + L-Glutamyl 5-phosphate (R00239, EC 2.7.2.11). Catalysed by glutamate 5-kinase: IAR55_002555 (92179813).
  L-Glutamate <=> N-Acetyl-L-glutamate. Acetyl-CoA + L-Glutamate <=> CoA + N-Acetyl-L-glutamate (R00259, EC 2.3.1.1). Catalysed by amino-acid N-acetyltransferase: IAR55_000943 (92178202); glutamate N-acetyltransferase / amino-acid N-acetyltransferase: IAR55_002859 (92180117).
  N-Acetyl-L-glutamate <=> N-Acetyl-L-glutamate 5-phosphate. ATP + N-Acetyl-L-glutamate <=> ADP + N-Acetyl-L-glutamate 5-phosphate (R02649, EC 2.7.2.8). Catalysed by N-acetyl-gamma-glutamyl-phosphate reductase / acetylglutamate kinase: IAR55_006975 (92184233).
  Uroporphyrinogen I <=> Coproporphyrinogen I. Uroporphyrinogen I <=> Coproporphyrinogen I + 4 CO2 (R04972, EC 4.1.1.37). Catalysed by uroporphyrinogen decarboxylase: IAR55_000626.
  Coproporphyrinogen III <=> Coproporphyrin III. Coproporphyrinogen III + 3 Oxygen <=> Coproporphyrin III + 3 Hydrogen peroxide (R04178, EC 1.3.3.15). Catalysed by protoporphyrinogen/coproporphyrinogen III oxidase: IAR55_004127.
  Heme O <=> Heme A. Heme O + H2O + 2 Acceptor <=> Heme A + 2 Reduced acceptor (R07412, EC 1.17.99.9). Catalysed by heme a synthase: IAR55_004548 (92181806).
  Heme <=> Biliverdin. Heme + 6 Reduced ferredoxin + 3 Oxygen + 6 H+ <=> Biliverdin + Fe2+ + CO + 6 Oxidized ferredoxin + 3 H2O (R11579, EC 1.14.15.20). Catalysed by heme oxygenase (biliverdin-producing, ferredoxin): IAR55_006966 (92184224).
  3-Phospho-D-glycerate <=> 3-Phospho-D-glyceroyl phosphate. ATP + 3-Phospho-D-glycerate <=> ADP + 3-Phospho-D-glyceroyl phosphate (R01512, EC 2.7.2.3). Catalysed by phosphoglycerate kinase: IAR55_003403 (92180661).
  3-Phospho-D-glycerate <=> 3-Phosphonooxypyruvate. 3-Phospho-D-glycerate + NAD+ <=> 3-Phosphonooxypyruvate + NADH + H+ (R01513, EC 1.1.1.95). Catalysed by D-3-phosphoglycerate dehydrogenase / 2-oxoglutarate reductase: IAR55_004358 (92181616).
  L-Serine <=> Pyruvate. L-Serine <=> Pyruvate + Ammonia (R00220, EC 4.3.1.17, 4.3.1.19). Catalysed by threonine dehydratase: IAR55_003196 (92180454), IAR55_006191 (92183449); L-serine/L-threonine ammonia-lyase: IAR55_003746 (92181004).
  O-Phospho-L-serine <=> 3-Phosphonooxypyruvate. O-Phospho-L-serine + 2-Oxoglutarate <=> 3-Phosphonooxypyruvate + L-Glutamate (R04173, EC 2.6.1.52). Catalysed by phosphoserine aminotransferase: IAR55_002483 (92179741).
  L-Serine <=> L-Cysteine. L-Serine + Hydrogen sulfide <=> L-Cysteine + H2O (R00891, EC 4.2.1.22). Catalysed by cystathionine beta-synthase: IAR55_004425 (92181683).
  L-Serine <=> L-Cystathionine. L-Serine + L-Homocysteine <=> L-Cystathionine + H2O (R01290, EC 4.2.1.22). Catalysed by cystathionine beta-synthase: IAR55_004425.
  L-Cystathionine <=> L-Cysteine. L-Cystathionine + H2O <=> L-Cysteine + Ammonia + 2-Oxobutanoate (R01001, EC 4.4.1.1). Catalysed by cystathionine gamma-lyase: IAR55_003044 (92180302).
  2-Oxo-5-methylthiopentanoic acid <=> Homomethionine. 2-Oxo-5-methylthiopentanoic acid + L-Amino acid <=> Homomethionine + 2-Oxo acid (R08622, EC 2.6.1.-). Catalysed by branched-chain amino acid aminotransferase: IAR55_003107, IAR55_006688.
  L-Homocysteine <=> L-Methionine. 5-Methyltetrahydropteroyltri-L-glutamate + L-Homocysteine <=> Tetrahydropteroyltri-L-glutamate + L-Methionine (R04405, EC 2.1.1.14). Catalysed by 5-methyltetrahydropteroyltriglutamate--homocysteine methyltransferase: IAR55_006109 (92183367).
  L-Homocysteine <=> L-Methionine. S-Methyl-L-methionine + L-Homocysteine <=> 2 L-Methionine (R11063, EC 2.1.1.10). Catalysed by homocysteine S-methyltransferase: IAR55_005410 (92182668).
  2-Phospho-D-glycerate <=> Phosphoenolpyruvate. 2-Phospho-D-glycerate <=> Phosphoenolpyruvate + H2O (R00658, EC 4.2.1.11). Catalysed by enolase 1/2/3: IAR55_000731 (92177991).
  2-Phospho-D-glycerate <=> 3-Phospho-D-glycerate (R01518, EC 5.4.2.12). Catalysed by 2,3-bisphosphoglycerate-independent phosphoglycerate mutase: IAR55_006261 (92183519).
  Ammonia <=> L-Glutamine. L-Glutamine + H2O <=> L-Glutamate + Ammonia (R00256, EC 6.3.5.5). Catalysed by carbamoyl-phosphate synthase large subunit: IAR55_001283; carbamoyl-phosphate synthase small subunit: IAR55_005876; carbamoyl-phosphate synthase / aspartate carbamoyltransferase: IAR55_003635.
  L-Proline <=> (S)-1-Pyrroline-5-carboxylate. L-Proline + NAD+ <=> (S)-1-Pyrroline-5-carboxylate + NADH + H+ (R01248, EC 1.5.1.2). Catalysed by pyrroline-5-carboxylate reductase: IAR55_006790 (92184048).
  L-Proline <=> (S)-1-Pyrroline-5-carboxylate. L-Proline + NADP+ <=> (S)-1-Pyrroline-5-carboxylate + NADPH + H+ (R01251, EC 1.5.1.2). Catalysed by pyrroline-5-carboxylate reductase: IAR55_006790.
  L-Proline <=> (S)-1-Pyrroline-5-carboxylate. L-Proline + Quinone <=> (S)-1-Pyrroline-5-carboxylate + Hydroquinone (R01253, EC 1.5.5.2). Catalysed by proline dehydrogenase: IAR55_003650 (92180908), IAR55_006068 (92183326).
  ATP + Glycerol <=> ADP + sn-Glycerol 3-phosphate (R00847, EC 2.7.1.30). Catalysed by glycerol kinase: IAR55_002790 (92180048).
  ATP + Glycerone <=> ADP + Glycerone phosphate (R01011, EC 2.7.1.29). Catalysed by triose/dihydroxyacetone kinase / FAD-AMP lyase (cyclizing): IAR55_000968 (92178227), IAR55_004476 (92181734).
  Links 1-Acylglycerol and Glycerol. 1-Acylglycerol + H2O <=> Glycerol + Fatty acid (R01351, EC 3.1.1.23). Catalysed by acylglycerol lipase: IAR55_000340 (92177600), IAR55_001691 (92178950).
  Links D-Glyceraldehyde and D-Glycerate. D-Glyceraldehyde + NAD+ + H2O <=> D-Glycerate + NADH + H+ (R01752, EC 1.2.1.3). Catalysed by aldehyde dehydrogenase (NAD+): IAR55_002622, IAR55_004645, IAR55_007147; aldehyde dehydrogenase family 7 member A1: IAR55_004299.
  Links Glycerol and Glycerone. Glycerol + NADP+ <=> Glycerone + NADPH + H+ (R01039, EC 1.1.1.156). Catalysed by glycerol 2-dehydrogenase (NADP+): IAR55_002901 (92180159).
  Links Triacylglycerol and 1,2-Diacyl-sn-glycerol. Triacylglycerol + H2O <=> 1,2-Diacyl-sn-glycerol + Fatty acid (R02250, EC 3.1.1.3). Catalysed by triacylglycerol lipase: IAR55_002238 (92179497), IAR55_004897 (92182155); lipase ATG15: IAR55_002333 (92179592).
  1,2-Diacyl-sn-glycerol <=> Phosphatidate. Phosphatidate + H2O <=> 1,2-Diacyl-sn-glycerol + Orthophosphate (R02239, EC 3.1.3.4). Catalysed by diacylglycerol diphosphate phosphatase / phosphatidate phosphatase: IAR55_004352 (92181610), IAR55_007160 (92184418).
  CDP-diacylglycerol <=> Phosphatidylserine. CDP-diacylglycerol + L-Serine <=> CMP + Phosphatidylserine (R01800, EC 2.7.8.8). Catalysed by CDP-diacylglycerol---serine O-phosphatidyltransferase: IAR55_002460 (92179718).
  Phosphatidylserine <=> Phosphatidylethanolamine. Phosphatidylserine <=> Phosphatidylethanolamine + CO2 (R02055, EC 4.1.1.65). Catalysed by phosphatidylserine decarboxylase: IAR55_003442 (92180700), IAR55_004242 (92181500), IAR55_005415 (92182673), IAR55_005728 (92182986).
  Phosphatidylethanolamine <=> Phosphatidate. Phosphatidylethanolamine + H2O <=> Ethanolamine + Phosphatidate (R02051, EC 3.1.4.4). Catalysed by phospholipase D1/2: IAR55_002613 (92179871), IAR55_004839 (92182097).
  Phosphatidate <=> CDP-diacylglycerol. CTP + Phosphatidate <=> Diphosphate + CDP-diacylglycerol (R01799, EC 2.7.7.41). Catalysed by phosphatidate cytidylyltransferase: IAR55_005904 (92183162).
  Phosphatidylcholine <=> Phosphatidate. Phosphatidylcholine + H2O <=> Phosphatidate + Choline (R01310, EC 3.1.4.4). Catalysed by phospholipase D1/2: IAR55_002613, IAR55_004839.
  Phosphatidate <=> 1-Acyl-sn-glycerol 3-phosphate. Phosphatidate + CoA <=> 1-Acyl-sn-glycerol 3-phosphate + Acyl-CoA (R02241, EC 2.3.1.51). Catalysed by lysophosphatidate acyltransferase: IAR55_006453 (92183711); lysophospholipid acyltransferase: IAR55_001727 (92178986).
  Links 1,2-Diacyl-sn-glycerol and Triacylglycerol. Phospholipid + 1,2-Diacyl-sn-glycerol <=> Lysophospholipid + Triacylglycerol (R05333, EC 2.3.1.158). Catalysed by phospholipid:diacylglycerol acyltransferase: IAR55_001860 (92179119).
  1,2-Diacyl-sn-glycerol <=> Phosphatidate. CTP + 1,2-Diacyl-sn-glycerol <=> CDP + Phosphatidate (R09944, EC 2.7.1.174). Catalysed by diacylglycerol kinase (CTP): IAR55_004262 (92181520).
  Phosphatidylethanolamine <=> Phosphatidyl-N-methylethanolamine. S-Adenosyl-L-methionine + Phosphatidylethanolamine <=> S-Adenosyl-L-homocysteine + Phosphatidyl-N-methylethanolamine (R02056, EC 2.1.1.17). Catalysed by phosphatidylethanolamine/phosphatidyl-N-methylethanolamine N-methyltransferase: IAR55_002640 (92179898); phosphatidylethanolamine N-methyltransferase: IAR55_004172 (92181430).
  Phosphatidyl-N-methylethanolamine <=> Phosphatidyl-N-dimethylethanolamine. S-Adenosyl-L-methionine + Phosphatidyl-N-methylethanolamine <=> S-Adenosyl-L-homocysteine + Phosphatidyl-N-dimethylethanolamine (R03424, EC 2.1.1.71). Catalysed by phosphatidylethanolamine/phosphatidyl-N-methylethanolamine N-methyltransferase: IAR55_002640.
  Phosphatidyl-N-dimethylethanolamine <=> Phosphatidylcholine. S-Adenosyl-L-methionine + Phosphatidyl-N-dimethylethanolamine <=> S-Adenosyl-L-homocysteine + Phosphatidylcholine (R01320, EC 2.1.1.71). Catalysed by phosphatidylethanolamine/phosphatidyl-N-methylethanolamine N-methyltransferase: IAR55_002640.
  Phosphatidylethanolamine <=> 1,2-Diacyl-sn-glycerol. CDP-ethanolamine + 1,2-Diacyl-sn-glycerol <=> CMP + Phosphatidylethanolamine (R02057, EC 2.7.8.1). Catalysed by ethanolaminephosphotransferase: IAR55_005642 (92182900).
  ADP <=> ATP. ATP + NDP <=> ADP + Nucleoside triphosphate (R00331, EC 2.7.4.6). Catalysed by nucleoside-diphosphate kinase: IAR55_004924 (92182182), IAR55_005224 (92182482).
  L-Ornithine <=> L-Glutamate 5-semialdehyde. L-Ornithine + 2-Oxoglutarate <=> L-Glutamate 5-semialdehyde + L-Glutamate (R00667, EC 2.6.1.13). Catalysed by ornithine--oxo-acid transaminase: IAR55_001839 (92179098).
  L-Glutamate 5-semialdehyde <=> L-Glutamyl 5-phosphate. L-Glutamate 5-semialdehyde + Orthophosphate + NADP+ <=> L-Glutamyl 5-phosphate + NADPH + H+ (R03313, EC 1.2.1.41). Catalysed by glutamate-5-semialdehyde dehydrogenase: IAR55_005128 (92182386).
  N-Acetyl-L-glutamate 5-semialdehyde <=> N-Acetyl-L-glutamate 5-phosphate. N-Acetyl-L-glutamate 5-semialdehyde + Orthophosphate + NADP+ <=> N-Acetyl-L-glutamate 5-phosphate + NADPH + H+ (R03443, EC 1.2.1.38). Catalysed by N-acetyl-gamma-glutamyl-phosphate reductase / acetylglutamate kinase: IAR55_006975.
  L-Ornithine <=> Putrescine. L-Ornithine <=> Putrescine + CO2 (R00670, EC 4.1.1.17). Catalysed by ornithine decarboxylase: IAR55_001025 (92178284).
  N-Methylputrescine <=> 1-Methylpyrrolinium. N-Methylputrescine + Oxygen + H+ <=> 1-Methylpyrrolinium + Hydrogen peroxide + Ammonia (R04027, EC 1.4.3.21). Catalysed by primary-amine oxidase: IAR55_000004, IAR55_000648, IAR55_003336, IAR55_005560, IAR55_007154.
  S-Adenosylmethioninamine + Putrescine <=> Spermidine. S-Adenosylmethioninamine + Putrescine <=> 5'-Methylthioadenosine + Spermidine (R01920, EC 2.5.1.16). Catalysed by spermidine synthase / saccharopine dehydrogenase (NADP+, L-glutamate-forming): IAR55_003333 (92180591).
  sn-Glycerol 3-phosphate <=> Glycerone phosphate. sn-Glycerol 3-phosphate + NAD+ <=> Glycerone phosphate + NADH + H+ (R00842, EC 1.1.1.8). Catalysed by glycerol-3-phosphate dehydrogenase (NAD+): IAR55_001108 (92178367), IAR55_001487 (92178746).
  sn-Glycerol 3-phosphate <=> Glycerone phosphate. sn-Glycerol 3-phosphate + FAD <=> Glycerone phosphate + FADH2 (R00848, EC 1.1.5.3). Catalysed by glycerol-3-phosphate dehydrogenase: IAR55_000964 (92178223).
  sn-Glycerol 3-phosphate <=> 1-Acyl-sn-glycerol 3-phosphate. sn-Glycerol 3-phosphate + Acyl-CoA <=> 1-Acyl-sn-glycerol 3-phosphate + CoA (R00851, EC 2.3.1.15). Catalysed by glycerol-3-phosphate O-acyltransferase / dihydroxyacetone phosphate acyltransferase: IAR55_001133 (92178392), IAR55_003988 (92181246).
  D-Ribulose 5-phosphate <=> D-Xylulose 5-phosphate (R01529, EC 5.1.3.1). Catalysed by ribulose-phosphate 3-epimerase: IAR55_004452 (92181710).
  4-Hydroxy-3-polyprenylbenzoate <=> 3,4-Dihydroxy-5-polyprenylbenzoate. 4-Hydroxy-3-polyprenylbenzoate + 2 Reduced [2Fe-2S] ferredoxin + Oxygen + 2 H+ <=> 3,4-Dihydroxy-5-polyprenylbenzoate + 2 Oxidized [2Fe-2S] ferredoxin + H2O (R08770, EC 1.14.15.45). Catalysed by 4-hydroxy-3-polyprenylbenzoate 5-hydroxylase / 2-methoxy-6-polyprenylphenol 4-hydroxylase: IAR55_003897 (92181155).

Name of this pathway: Biosynthesis of secondary metabolites - Kwoniella newhampshirensis
KEGG pathway kne01110
